Path2Models BMID000000142525: Inositol phosphate metabolism
Organism: Listeria monocytogenes ATCC 19117
10 reactions and 9 genes.
The model assigns no subsystems; reactions are grouped by the KEGG pathway of their KEGG reaction, so a group may be only a fragment of its pathway. Arrows are two-way because the pipeline did not curate directions.

1. D-glyceraldehyde-3-phosphate aldose-ketose-isomerase, EC 5.3.1.1
   glycerone phosphate <-> D-glyceraldehyde 3-phosphate  (intracellular)
   Genes: LMOATCC19117_0371 or LMOATCC19117_2466

2. 1D-myo-Inositol 3-phosphate phosphohydrolase, EC 3.1.3.25
   H2O + 1D-myo-inositol 3-phosphate(2-) <-> myo-inositol + phosphate  (intracellular)
   Genes: LMOATCC19117_1084

3. 1D-myo-Inositol 4-phosphate phosphohydrolase, EC 3.1.3.25
   H2O + 1D-myo-inositol 4-phosphate(2-) <-> myo-inositol + phosphate  (intracellular)
   Genes: LMOATCC19117_1084

4. 1D-myo-Inositol 1-phosphate phosphohydrolase, EC 3.1.3.25
   H2O + 1D-myo-inositol 1-phosphate(2-) <-> myo-inositol + phosphate  (intracellular)
   Genes: LMOATCC19117_1084

5. 1-Phosphatidyl-D-myo-inositol inositolphosphohydrolase, EC 3.1.4.3, 4.6.1.13
   H2O + a 1-phosphatidyl-1D-myo-inositol <-> 1,2-diacyl-sn-glycerol + 1D-myo-inositol 1-phosphate(2-)  (intracellular)
   Genes: LMOATCC19117_0213 or LMOATCC19117_0209

6. 3D-(3,5/4)-Trihydroxycyclohexane-1,2-dione acylhydrolase (decyclizing), EC 3.7.1.-, 3.7.1.n2
   H(+) + 3D-3,5/4-trihydroxycyclohexane-1,2-dione + H2O <-> H(+) + 5-deoxy-D-glucuronate  (intracellular)
   Genes: LMOATCC19117_0404

7. 5-Deoxy-glucuranate isomerase, EC 5.3.1.-, 5.3.1.n1
   5-dehydro-2-deoxy-D-gluconate <-> 5-deoxy-D-glucuronate  (intracellular)
   Genes: LMOATCC19117_0402

8. ATP:5-dehydro-2-deoxy-D-gluconate 6-phosphotransferase, EC 2.7.1.92
   H(+) + 6-phosphonato-5-dehydro-2-deoxy-D-gluconate(3-) + ADP <-> 5-dehydro-2-deoxy-D-gluconate + ATP  (intracellular)
   Genes: LMOATCC19117_0403

9. 3-Oxopropanoate:NAD+ oxidoreductase (decarboxylating, CoA-acetylating), EC 1.2.1.-, 1.2.1.18, 1.2.1.27
   CoA + 3-oxopropanoate + NAD(+) <-> NADH(2-) + CO(2) + acetyl-CoA(4-)  (intracellular)
   Genes: LMOATCC19117_0401

10. 3-Oxopropanoate:NADP+ oxidoreductase (decarboxylating, CoA-acetylating), EC 1.2.1.-, 1.2.1.18
   CO(2) + acetyl-CoA(4-) + NADPH <-> CoA + 3-oxopropanoate + NADP(+)  (intracellular)
   Genes: LMOATCC19117_0401

Genes: LMOATCC19117_0371, LMOATCC19117_2466, LMOATCC19117_0401, LMOATCC19117_1084, LMOATCC19117_0213, LMOATCC19117_0209, LMOATCC19117_0404, LMOATCC19117_0402, LMOATCC19117_0403